# De Novo Triacylglycerol Biosynthesis TG(8:0/17:0/a-25:0) (SMP0037257, PW038160)

Organism: Homo sapiens
Category: Metabolic

## Summary
A triglyceride (TG, triacylglycerol, TAG, or triacylglyceride) is an ester derived from glycerol and three fatty acids. Triglycerides are the main constituents of body fat in humans and other animals, as well as vegetable fat. They are also present in the blood to enable the bidirectional transference of adipose fat and blood glucose from the liver, and are a major component of human skin oils. (Wikipedia) De novo biosynthesis of triglycerides is also known as the phosphatidic acid pathway, and it is mainly associated with the liver and adipose tissue. All membrane-localized enzymes are coloured dark green in the image. First, dihydroxyacetone phosphate (or glycerone phosphate) from glycolysis is used by the cytosolic enzyme glycerol-3-phosphate dehydrogenase [NAD(+)] to synthesize sn-glycerol 3-phosphate. Second, the mitochondrial outer membrane enzyme glycerol-3-phosphate acyltransferase esterifies an acyl-group to the sn-1 position of sn-glycerol 3-phosphate to form 1-acyl-sn-glycerol 3-phosphate (lysophosphatidic acid or LPA). The next three steps are localized to the endoplasmic reticulum membrane. The enzyme 1-acyl-sn-glycerol-3-phosphate acyltransferase converts LPA into phosphatidic acid (1,2-diacyl-sn-glycerol 3-phosphate) by esterifying an acyl-group to the sn-2 position of the glycerol backbone. Next, magnesium-dependent phosphatidate phosphatase catalyzes the conversion of phosphatidic acid into diacylglycerol. Last, the enzyme diacylglycerol O-acyltransferase synthesizes triacylglycerol from diacylglycerol and a fatty acyl-CoA.

## Steps
1. NADH + Dihydroxyacetone phosphate + Hydrogen Ion => NAD + Glycerol 3-phosphate; catalysed by Glycerol-3-phosphate dehydrogenase [NAD(+)], cytoplasmic (GPD1)
2. Octanoyl-CoA + Glycerol 3-phosphate => Coenzyme A + LPA(8:0/0:0); catalysed by Glycerol-3-phosphate acyltransferase 1, mitochondrial (GPAM)
3. LPA(8:0/0:0) + Heptadecanoyl-CoA => Coenzyme A + PA(8:0/17:0); catalysed by 1-acyl-sn-glycerol-3-phosphate acyltransferase alpha (AGPAT1)
4. Water + PA(8:0/17:0) => Phosphate + DG(8:0/17:0/0:0); catalysed by Phosphatidate phosphatase LPIN1 (LPIN1)
5. Anteisopentacosanoyl-CoA + DG(8:0/17:0/0:0) => Coenzyme A + TG(8:0/17:0/a-25:0); catalysed by Diacylglycerol O-acyltransferase 1 (DGAT1)

## Linked pathways
Glycolysis via Dihydroxyacetone phosphate

## Proteins
Glycerol-3-phosphate acyltransferase 1, mitochondrial (GPAM, Q9HCL2); Glycerol-3-phosphate dehydrogenase [NAD(+)], cytoplasmic (GPD1, P21695); 1-acyl-sn-glycerol-3-phosphate acyltransferase alpha (AGPAT1, Q99943); Diacylglycerol O-acyltransferase 1 (DGAT1, O75907); Phosphatidate phosphatase LPIN1 (LPIN1, Q14693)

## Metabolites
Anteisopentacosanoyl-CoA; Coenzyme A; DG(8:0/17:0/0:0); Dihydroxyacetone phosphate; Glycerol 3-phosphate; Heptadecanoyl-CoA; Hydrogen Ion; LPA(8:0/0:0); NAD; NADH; Octanoyl-CoA; PA(8:0/17:0); Phosphate; TG(8:0/17:0/a-25:0); Water

## References
PMID 18238778, PMID 21873652, PMID 16214399, PMID 8944226, PMID 24549054, PMID 7772607, PMID 14702039, PMID 17974005